EMBL GEMs Lachnobacterium bovis DSM 14045: Fatty Acid Metabolism
Organism: Lachnobacterium bovis DSM 14045
4 reactions.
The model file names no subsystems; reactions are grouped by the subsystem or pathway that their identifiers have in BiGG, VMH, KEGG or MetaCyc, so a group may be only a fragment of its pathway.

- H+ + NADPH + O2 + Palmitoyl-CoA (n-C16:0CoA) => 2 H2O + Hexadecenoyl-CoA (n-C16:1CoA) + NADP+ in the cytosol. Palmitoyl CoA desaturase  n C160CoA   n C161CoA (EC 1.14.19.1), no gene assigned.
- H+ + NADPH + O2 + Stearoyl-CoA (n-C18:0CoA) => 2 H2O + NADP+ + Octadecenoyl-CoA (n-C18:1CoA) in the cytosol. Stearoyl CoA desaturase  n C180CoA   n C181CoA (EC 1.14.19.1), no gene assigned.
- ATP + 9 CoA + 7 FAD + 8 H2O + 8 NAD+ + Octadecenoate (n-C18:1) => 9 Acetyl-CoA + AMP + 7 FADH2 + 8 H+ + 8 NADH + Diphosphate in the cytosol. FAO10, no gene assigned.
- 3 H+ + Malonyl-CoA + 2 NADPH + Octadecanoate (n-C18:0) => CO2 + CoA + H2O + 2 NADP+ + Arachidic acid in the cytosol. FAS200, no gene assigned.